Riboflavin metabolism in an organism or community that the file does not name
Subsystem of SRR9220011.asm1 (Gibbons-Lab/2021_microbiome_course_data), a genome-scale metabolic model of an organism or community that the file does not name. It holds 3 reactions and 7 genes.
The model file names no subsystems; reactions are grouped by the subsystem or pathway that their identifiers have in BiGG, VMH, KEGG or MetaCyc, so a group may be only a fragment of its pathway.

1. Acid phosphatase (FMN) (ACP1_FMN), EC 3.1.3.102, 3.1.3.2
   FMN C17H19N4O9P + H2O => Phosphate + Riboflavin C17H20N4O6  (cytosol)
   Genes: k141_143_90 or k141_237_15 or k141_81_46 or k141_9_33

2. GTP cyclohydrolase II (GTPCII)
   GTP + 3 H2O => 2 5 Diamino 6 hydroxy 4 5 phosphoribosylamino pyrimidine + Formate + 2 H+ + Diphosphate  (cytosol)
   Genes: k141_274_23 or k141_38_32

3. Diaminohydroxyphosphoribosylaminopyrimidine deaminase (DHPPDA)
   2 5 Diamino 6 hydroxy 4 5 phosphoribosylamino pyrimidine + H2O + H+ => 5-Amino-6-(5'-phosphoribosylamino)uracil + Ammonium  (cytosol)
   Genes: k141_224_33